Sulfur metabolism in Pasteurella multocida (strain HN06)
Subsystem of Path2Models BMID000000141732, a genome-scale metabolic model of Pasteurella multocida (strain HN06). It holds 5 reactions and 4 genes.
The model assigns no subsystems; reactions are grouped by the KEGG pathway of their KEGG reaction, so a group may be only a fragment of its pathway. Arrows are two-way because the pipeline did not curate directions.

- acetate + L-cysteine zwitterion <=> O-acetyl-L-serine zwitterion + hydrogen sulfide in the intracellular. O3-acetyl-L-serine:hydrogen-sulfide 2-amino-2-carboxyethyltransferase (EC 2.5.1.47, 2.5.1.49, 2.5.1.65, 4.2.99.8), encoded by PMCN06_2165. KEGG R00897.
- CoA + O-acetyl-L-serine zwitterion <=> acetyl-CoA(4-) + L-serine in the intracellular. acetyl-CoA:L-serine O-acetyltransferase (EC 2.3.1.30), encoded by PMCN06_1689. KEGG R00586.
- O-succinyl-L-homoserinate(1-) + hydrogen sulfide <=> homocysteine zwitterion + succinate(2-) in the intracellular. O4-succinyl-L-homoserine:hydrogen sulfide S-(3-amino-3-carboxypropyl)transferase (EC 2.5.1.-, 2.5.1.48, 4.2.99.9), encoded by PMCN06_0235. KEGG R01288.
- H2O + 3'-phosphoadenosine-5'-phosphosulfate <=> adenosine 5'-phosphosulfate + phosphate in the intracellular. 3'-Phospho-5'-adenylyl sulfate 3'-phosphohydrolase (EC 3.1.3.7), encoded by PMCN06_1810. KEGG R00508.
- H(+) + 3'-phosphoadenosine-5'-phosphosulfate + ADP <=> adenosine 5'-phosphosulfate + ATP in the intracellular. ATP:adenylylsulfate 3'-phosphotransferase (EC 2.7.1.25), encoded by PMCN06_1810. KEGG R00509.

Genes: PMCN06_0235, PMCN06_2165, PMCN06_1689, PMCN06_1810